A KEGG organism pathway
Organism: Labrenzia sp. VG12 (Prokaryotes > Bacteria > Alphaproteobacteria > Labrenzia)
Derived from the reference map by orthology, which does not show that the pathway is active here.

## Genes
nth (CHH27_19630): endonuclease III [K10773; EC 3.2.2.-, 4.2.99.18]
mutY (CHH27_25855): A/G-specific adenine glycosylase [K03575; EC 3.2.2.31]
CHH27_21435: DNA-formamidopyrimidine glycosylase [K10563; EC 3.2.2.23, 4.2.99.18]
CHH27_18400: DNA-3-methyladenine glycosidase [K01247; EC 3.2.2.21]
CHH27_25225: DNA-3-methyladenine glycosylase I [K01246; EC 3.2.2.20]
CHH27_25980: uracil-DNA glycosylase [K21929; EC 3.2.2.27]
CHH27_02155: uracil-DNA glycosylase [K21929; EC 3.2.2.27]
xth (CHH27_05240): exodeoxyribonuclease III [K01142; EC 3.1.11.2]
xth (CHH27_17770): exodeoxyribonuclease III [K01142; EC 3.1.11.2]
CHH27_19955: DNA polymerase I [K02335; EC 2.7.7.7]
recJ (CHH27_04350): single-stranded-DNA-specific exonuclease RecJ [K07462; EC 3.1.-.-]
CHH27_11345: DNA ligase (NAD(+)) LigA [K01972; EC 6.5.1.2]

This pathway is Base excision repair - Labrenzia sp. VG12.
KEGG pathway labr03410
Class: Genetic Information Processing > Replication and repair
